# De Novo Triacylglycerol Biosynthesis TG(16:1(9Z)/18:0/20:0) (SMP0089517, PW090537)

Organism: Rattus norvegicus
Category: Metabolic

## Summary
A triglyceride (TG, triacylglycerol, TAG, or triacylglyceride) is an ester derived from glycerol and three fatty acids. Triglycerides are the main constituents of body fat in humans and other animals, as well as vegetable fat. They are also present in the blood to enable the bidirectional transference of adipose fat and blood glucose from the liver, and are a major component of human skin oils (Wikipedia). De novo biosynthesis of triglycerides is also known as the phosphatidic acid pathway, and it is mainly associated with the liver and adipose tissue. All membrane-localized enzymes are coloured dark green in the image. First, dihydroxyacetone phosphate (or glycerone phosphate) from glycolysis is used by the cytosolic enzyme glycerol-3-phosphate dehydrogenase [NAD(+)] to synthesize sn-glycerol 3-phosphate. Second, the mitochondrial outer membrane enzyme glycerol-3-phosphate acyltransferase esterifies an acyl-group to the sn-1 position of sn-glycerol 3-phosphate to form 1-acyl-sn-glycerol 3-phosphate (lysophosphatidic acid or LPA). The next three steps are localized to the endoplasmic reticulum membrane. The enzyme 1-acyl-sn-glycerol-3-phosphate acyltransferase converts LPA into phosphatidic acid (1,2-diacyl-sn-glycerol 3-phosphate) by esterifying an acyl-group to the sn-2 position of the glycerol backbone. Next, magnesium-dependent phosphatidate phosphatase catalyzes the conversion of phosphatidic acid into diacylglycerol. Last, the enzyme diacylglycerol O-acyltransferase synthesizes triacylglycerol from diacylglycerol and a fatty acyl-CoA.

## Proteins
Glycerol-3-phosphate dehydrogenase [NAD(+)] (Gpd1l, D3ZAP9); Glycerol-3-phosphate acyltransferase 2, mitochondrial (Gpat2, D3ZI76); 1-acylglycerol-3-phosphate O-acyltransferase 1; Lipin 2; Diacylglycerol O-acyltransferase 1 (Dgat1, Q9ERM3)

## Metabolites
Coenzyme A; DG(16:1(9Z)/18:0/0:0); Dihydroxyacetone phosphate; Eicosanoyl-CoA; Glycerol 3-phosphate; Hydrogen Ion; LPA(16:1(9Z)/0:0); NAD; NADH; PA(16:1(9Z)/18:0); Palmitoleyl-CoA; Phosphate; Stearoyl-CoA; TG(16:1(9Z)/18:0/20:0)[iso6]; Water

## Reactions
1. NADH + Dihydroxyacetone phosphate + Hydrogen Ion => NAD + Glycerol 3-phosphate; catalyst: Glycerol-3-phosphate dehydrogenase [NAD(+)], cytoplasmic (Gpd1l)
2. Palmitoleyl-CoA + Glycerol 3-phosphate => Coenzyme A + LPA(16:1(9Z)/0:0); catalyst: Glycerol-3-phosphate acyltransferase 2, mitochondrial (Gpat2)
3. Transport: LPA(16:1(9Z)/0:0) [Mitochondrial Outer Membrane] => LPA(16:1(9Z)/0:0) [Endoplasmic Reticulum Membrane]
4. Stearoyl-CoA + LPA(16:1(9Z)/0:0) => Coenzyme A + PA(16:1(9Z)/18:0); catalyst: 1-acylglycerol-3-phosphate O-acyltransferase 1
5. PA(16:1(9Z)/18:0) + Water => Phosphate + DG(16:1(9Z)/18:0/0:0); catalyst: Lipin 2
6. Eicosanoyl-CoA + DG(16:1(9Z)/18:0/0:0) => Coenzyme A + TG(16:1(9Z)/18:0/20:0)[iso6]; catalyst: Diacylglycerol O-acyltransferase (Dgat1)

## Linked pathways
Glycolysis via Dihydroxyacetone phosphate